One subsystem of Lactobacillus rhamnosus strain ASCC 290 (Tjmoutinho/Lactobacillus), a genome-scale metabolic model of Lacticaseibacillus rhamnosus: 3 reactions and 2 genes.
The model file names no subsystems; reactions are grouped by the subsystem or pathway that their identifiers have in BiGG, VMH, KEGG or MetaCyc, so a group may be only a fragment of its pathway.

1. ATP:riboflavin 5'-phosphotransferase, EC 2.7.1.26
   ATP + Riboflavin <-> ADP + FMN + H+  (cytosol)
   Genes: 47715_._129_._peg_._1346 and 47715_._129_._peg_._1346

2. ATP:FMN adenylyltransferase, EC 2.7.7.2
   ATP + FMN -> PPi + FAD  (cytosol)
   Genes: 47715_._129_._peg_._1346 and 47715_._129_._peg_._1346

3. 2,5-Diamino-6-hydroxy-4-(5-phosphoribosylamino)-pyrimidine 2-aminohydrolase, EC 3.5.4.26
   H2O + H+ + 2,5-Diamino-6-(5'-phosphoribosylamino)-4-pyrimidineone -> NH3 + 5-Amino-6--5-phosphoribosylaminouracil  (cytosol)
   Genes: 47715_._129_._peg_._907

Genes: 47715_._129_._peg_._1346, 47715_._129_._peg_._907

Subsystem: Riboflavin metabolism